Path2Models BMID000000141019: Reactions with no subsystem (part 3 of 5)
Organism: Segniliparus rotundus (strain ATCC BAA-972 / CDC 1076 / CIP 108378 / DSM 44985 / JCM 13578)
627 reactions and 374 genes.

241. alcohol:azurin oxidoreductase (MNXR37389_i), EC 1.1.9.1
   a primary alcohol + an oxidized azurin <-> aldehyde + a reduced azurin  (intracellular)
   Genes: MetaCyc_GHEU_483_MONOMER or MetaCyc_GHEU_567_MONOMER or MetaCyc_GHEU_1520_MONOMER or MetaCyc_GHEU_1870_MONOMER

242. MNXR37386_i, EC 1.1.2.7
   2 an oxidized cytochrome cL + a primary alcohol <-> 2 a reduced cytochrome cL + aldehyde  (intracellular)
   Genes: MetaCyc_GHEU_483_MONOMER or MetaCyc_GHEU_567_MONOMER or MetaCyc_GHEU_1520_MONOMER or MetaCyc_GHEU_1870_MONOMER

243. MNXR37387_i, EC 1.1.2.8
   a primary alcohol + 2 an oxidized cytochrome c550 <-> aldehyde + 2 a reduced cytochrome c550  (intracellular)
   Genes: MetaCyc_GHEU_483_MONOMER or MetaCyc_GHEU_567_MONOMER or MetaCyc_GHEU_1520_MONOMER or MetaCyc_GHEU_1870_MONOMER

244. MNXR63856_i
   sn-glycerol 1-phosphate(2-) + a diacylglycerol prolipoprotein <-> a prolipoprotein + sn-glycerol 3-phosphate(2-)  (intracellular)
   Genes: MetaCyc_GHEU_2094_MONOMER

245. MNXR64198_i
   thioredoxin <-> thioredoxin disulfide + 2 e(-)  (intracellular)

246. MNXR61474_i, EC 1.8.4.12
   thioredoxin + a protein-L-methionine-(R)-S-oxide <-> thioredoxin disulfide + H2O + L-methionine zwitterion  (intracellular)
   Genes: MetaCyc_GHEU_1678_MONOMER

247. MNXR63596_i, EC 1.8.4.11
   thioredoxin + a protein-L-methionine-(S)-S-oxide <-> thioredoxin disulfide + H2O + L-methionine zwitterion  (intracellular)
   Genes: MetaCyc_GHEU_3010_MONOMER

248. MNXR61744_i, EC 3.4.11.18
   H2O + a protein with N-terminal methionine <-> L-methionine zwitterion + a peptide  (intracellular)
   Genes: MetaCyc_GHEU_2324_MONOMER or MetaCyc_GHEU_2938_MONOMER

249. MNXR2930_i, EC 2.1.1.10
   H(+) + 2 L-methionine zwitterion <-> S-methyl-L-methionine zwitterion + homocysteine zwitterion  (intracellular)
   Genes: MetaCyc_GHEU_2927_MONOMER

250. MNXR61958_i, EC 2.3.2.2
   5-L-glutamyl amino acid + a peptide <-> a (5-L-glutamyl)-L-peptide + an L-amino acid  (intracellular)
   Genes: MetaCyc_GHEU_622_MONOMER

251. N-carbamoyl-L-amino acid amidohydrolase (MNXR16285_i), EC 3.5.1.87
   CO(2) + NH4(+) + an L-amino acid <-> N-carbamoyl-L-amino acid + H2O  (intracellular)
   Genes: MetaCyc_GHEU_2526_MONOMER or MetaCyc_GHEU_2963_MONOMER

252. MNXR61739_i, EC 3.4.11.1, 3.4.11.14, 3.4.11.16, 3.4.11.9, 3.4.16.5, 3.4.17.1, 3.4.17.18, 3.4.17.19
   H2O + a peptide <-> an L-amino acid + a peptide  (intracellular)
   Genes: MetaCyc_GHEU_2135_MONOMER

253. MNXR61742_i, EC 3.4.11.15, 3.4.11.20, 3.4.11.21, 3.4.11.3, 3.4.11.6, 3.4.18.1, 3.4.21.-, 3.4.21.1, 3.4.21.10, 3.4.21.100, 3.4.21.102, 3.4.21.103, 3.4.21.106, 3.4.21.107, 3.4.21.108, 3.4.21.109, 3.4.21.112, 3.4.21.117, 3.4.21.118, 3.4.21.12, 3.4.21.19, 3.4.21.2, 3.4.21.20, 3.4.21.25, 3.4.21.26, 3.4.21.3, 3.4.21.34, 3.4.21.35, 3.4.21.36, 3.4.21.37, 3.4.21.39, 3.4.21.4, 3.4.21.48, 3.4.21.49, 3.4.21.50, 3.4.21.53, 3.4.21.57, 3.4.21.59, 3.4.21.61, 3.4.21.62, 3.4.21.63, 3.4.21.64, 3.4.21.65, 3.4.21.66, 3.4.21.67, 3.4.21.70, 3.4.21.71, 3.4.21.76, 3.4.21.78, 3.4.21.79, 3.4.21.80, 3.4.21.81, 3.4.21.82, 3.4.21.90, 3.4.21.91, 3.4.21.92, 3.4.21.93, 3.4.21.94, 3.4.21.96, 3.4.21.97, 3.4.21.99, 3.4.22.1, 3.4.22.10, 3.4.22.15, 3.4.22.16, 3.4.22.2, 3.4.22.25, 3.4.22.27, 3.4.22.3, 3.4.22.30, 3.4.22.31, 3.4.22.32, 3.4.22.33, 3.4.22.34, 3.4.22.35, 3.4.22.37, 3.4.22.38, 3.4.22.39, 3.4.22.41, 3.4.22.42, 3.4.22.43, 3.4.22.44, 3.4.22.46, 3.4.22.47, 3.4.22.48, 3.4.22.50, 3.4.22.51, 3.4.22.52, 3.4.22.6, 3.4.22.67, 3.4.22.7, 3.4.22.8, 3.4.23.1, 3.4.23.12, 3.4.23.16, 3.4.23.18, 3.4.23.19, 3.4.23.2, 3.4.23.20, 3.4.23.21, 3.4.23.22, 3.4.23.23, 3.4.23.24, 3.4.23.25, 3.4.23.26, 3.4.23.28, 3.4.23.29, 3.4.23.3, 3.4.23.30, 3.4.23.31, 3.4.23.32, 3.4.23.34, 3.4.23.40, 3.4.23.41, 3.4.23.42, 3.4.23.44, 3.4.23.47, 3.4.23.49, 3.4.23.5, 3.4.24.1, 3.4.24.11, 3.4.24.12, 3.4.24.15, 3.4.24.17, 3.4.24.18, 3.4.24.20, 3.4.24.21, 3.4.24.22, 3.4.24.23, 3.4.24.24, 3.4.24.25, 3.4.24.26, 3.4.24.27, 3.4.24.28, 3.4.24.29, 3.4.24.30, 3.4.24.31, 3.4.24.33, 3.4.24.34, 3.4.24.35, 3.4.24.36, 3.4.24.37, 3.4.24.38, 3.4.24.39, 3.4.24.40, 3.4.24.41, 3.4.24.42, 3.4.24.43, 3.4.24.44, 3.4.24.45, 3.4.24.46, 3.4.24.47, 3.4.24.48, 3.4.24.49, 3.4.24.50, 3.4.24.51, 3.4.24.52, 3.4.24.53, 3.4.24.54, 3.4.24.6, 3.4.24.60, 3.4.24.61, 3.4.24.62, 3.4.24.63, 3.4.24.65, 3.4.24.66, 3.4.24.67, 3.4.24.69, 3.4.24.72, 3.4.24.73, 3.4.24.74, 3.4.24.78, 3.4.24.81, 3.4.24.83, 3.4.24.85, 3.4.25.1, 5.3.4.1
   protein polypeptide chain <-> a peptide  (intracellular)
   Genes: MetaCyc_GHEU_1910_MONOMER or MetaCyc_GHEU_1911_MONOMER or MetaCyc_GHEU_3047_MONOMER or MetaCyc_GHEU_2132_MONOMER or MetaCyc_GHEU_2021_MONOMER

254. MNXR61747_i, EC 3.4.11.5
   L-proline + a peptide <-> a L-prolyl peptide + H2O  (intracellular)
   Genes: MetaCyc_GHEU_539_MONOMER

255. MNXR61809_i, EC 3.4.24.57
   H2O + a O-sialoglycoprotein <-> a peptide  (intracellular)
   Genes: MetaCyc_GHEU_366_MONOMER

256. MNXR61783_i, EC 3.4.21.83, 3.4.24.16, 3.4.24.70
   oligopeptide <-> a peptide  (intracellular)
   Genes: MetaCyc_GHEU_123_MONOMER

257. MNXR61754_i, EC 3.4.14.11
   H2O + protein polypeptide chain <-> a peptide + dipeptide  (intracellular)
   Genes: MetaCyc_GHEU_1009_MONOMER or MetaCyc_GHEU_2176_MONOMER

258. MNXR61786_i, EC 3.4.21.89
   H2O + a peptide with a leader sequence <-> a leader sequence + a peptide  (intracellular)
   Genes: MetaCyc_GHEU_2001_MONOMER

259. 2'-Deoxyribonucleoside diphosphate:oxidized-thioredoxin 2'-oxidoreductase (MNXR7457_i), EC 1.17.4.1
   thioredoxin + ribonucleoside diphosphate <-> thioredoxin disulfide + H2O + 2'-deoxyribonucleoside diphosphate  (intracellular)
   Genes: MetaCyc_GHEU_1312_MONOMER or MetaCyc_GHEU_1313_MONOMER

260. MNXR61487_i, EC 2.1.1.63
   a DNA containing 6-O-methylguanine + peptidyl-cysteine <-> DNA (without 6-O-methylguanine) + a protein-S-methyl-L-cysteine  (intracellular)
   Genes: MetaCyc_GHEU_1687_MONOMER

261. MNXR3146_i, EC 1.1.1.86
   H(+) + (S)-2-hydroxy-2-ethyl-3-oxobutanoate + NADPH <-> (2R,3R)-2,3-dihydroxy-3-methylpentanoate + NADP(+)  (intracellular)
   Genes: MetaCyc_GHEU_2049_MONOMER

262. MNXR20965_i, EC 1.1.1.100
   H(+) + a 3-oxo-cis-Δ7-tetradecenoyl-[acp] + NADPH <-> a 3R-hydroxy cis Δ7-tetradecenoyl-[acp] + NADP(+)  (intracellular)

263. MNXR20966_i, EC 4.2.1.59
   a 3R-hydroxy cis Δ7-tetradecenoyl-[acp] <-> a trans-Δ3-cis-Δ7-tetradecenoyl-[acp] + H2O  (intracellular)

264. MNXR20967_i, EC 1.3.1.10
   H(+) + a trans-Δ3-cis-Δ7-tetradecenoyl-[acp] + NADPH <-> a cis-Δ7-tetradecenoyl-[acp] + NADP(+)  (intracellular)

265. MNXR37316_i, EC 2.3.1.41
   a 3-oxo-cis-Δ9-hexadecenoyl-[acp] + CO(2) + holo-[acyl-carrier protein] <-> a cis-Δ7-tetradecenoyl-[acp] + a malonyl-[acp]  (intracellular)
   Genes: MetaCyc_GHEU_308_MONOMER or MetaCyc_GHEU_2474_MONOMER or MetaCyc_GHEU_2475_MONOMER or MetaCyc_GHEU_2785_MONOMER or MetaCyc_GHEU_2815_MONOMER or MetaCyc_GHEU_3061_MONOMER

266. MNXR64033_i, EC 2.3.1.41
   a cis-delta7-C26:1-[acp] + a malonyl-[acp] <-> a cis-delta9-3-oxo-C28:1-[acp] + CO(2) + holo-[acyl-carrier protein]  (intracellular)
   Genes: MetaCyc_GHEU_308_MONOMER or MetaCyc_GHEU_2474_MONOMER or MetaCyc_GHEU_2475_MONOMER or MetaCyc_GHEU_2785_MONOMER or MetaCyc_GHEU_2815_MONOMER or MetaCyc_GHEU_3061_MONOMER

267. MNXR36778_i, EC 2.3.1.179
   a 3-oxo-cis-vaccenoyl-[acp] + CO(2) + holo-[acyl-carrier protein] <-> a palmitoleoyl-[acp] + a malonyl-[acp]  (intracellular)

268. MNXR37888_i, EC 3.1.2.14
   H2O + a palmitoleoyl-[acp] <-> H(+) + holo-[acyl-carrier protein] + palmitoleate  (intracellular)

269. MNXR36854_i, EC 3.1.2.14
   H2O + an oleoyl-[acp] <-> oleate + holo-[acyl-carrier protein]  (intracellular)

270. MNXR62757_i, EC 2.3.1.181
   holo-[acyl-carrier protein] + a [glycine-cleavage complex H protein] N6-octanoyl-L-lysine <-> an octanoyl-[acp] + glycine cleavage system lipoyl carrier  (intracellular)
   Genes: MetaCyc_GHEU_2273_MONOMER

271. MNXR23950_i, EC 1.3.1.9
   H(+) + NADH(2-) + a trans oct-2-enoyl-[acp] <-> an octanoyl-[acp] + NAD(+)  (intracellular)

272. MNXR61625_i
   CoA + 2-oxoglutarate + NAD(+) <-> NADH(2-) + CO(2) + succinyl-CoA  (intracellular)
   Genes: MetaCyc_GHEU_734_MONOMER

273. MNXR64196_i, EC 2.3.1.117
   H2O + (S)-2,3,4,5-tetrahydrodipicolinate(2-) + succinyl-CoA <-> CoA + L-2-succinylamino-6-oxoheptanedioate(3-)  (intracellular)
   Genes: MetaCyc_GHEU_1616_MONOMER

274. MNXR61980_i, EC 2.3.1.46
   CoA + O-succinyl-L-homoserinate(1-) <-> L-homoserine zwitterion + succinyl-CoA  (intracellular)

275. MNXR63852_i, EC 2.3.1.61
   H(+) + a [2-oxoglutarate dehydrogenase E2 protein] N6-dihydrolipoyl-L-lysine + succinyl-CoA <-> CoA + a [2-oxoglutarate dehydrogenase E2 protein] N6-S-succinyldihydrolipoyl-L-lysine  (intracellular)
   Genes: MetaCyc_GHEU_734_MONOMER

276. MNXR19607_i, EC 1.2.4.2
   2 H(+) + a [2-oxoglutarate dehydrogenase E2 protein] N6-lipoyl-L-lysine + 2-oxoglutarate <-> a [2-oxoglutarate dehydrogenase E2 protein] N6-S-succinyldihydrolipoyl-L-lysine + CO(2)  (intracellular)
   Genes: MetaCyc_GHEU_734_MONOMER

277. MNXR63796_i, EC 2.3.1.41
   H(+) + a dodecanoyl-[acp] + malonyl-CoA <-> CoA + CO(2) + a 3-oxo-myristoyl-[acp]  (intracellular)
   Genes: MetaCyc_GHEU_308_MONOMER or MetaCyc_GHEU_2474_MONOMER or MetaCyc_GHEU_2475_MONOMER or MetaCyc_GHEU_2785_MONOMER or MetaCyc_GHEU_2815_MONOMER or MetaCyc_GHEU_3061_MONOMER or MetaCyc_GHEU_3062_MONOMER

278. MNXR23878_i, EC 1.1.1.100
   H(+) + NADPH + a 3-oxo-myristoyl-[acp] <-> NADP(+) + an (3R)-3-hydroxymyristoyl-[acp]  (intracellular)

279. MNXR23879_i, EC 4.2.1.59
   H2O + a trans tetradec-2-enoyl-[acp] <-> an (3R)-3-hydroxymyristoyl-[acp]  (intracellular)

280. MNXR20969_i, EC 1.1.1.100
   H(+) + a 3-oxo-cis-Δ9-hexadecenoyl-[acp] + NADPH <-> a 3R-hydroxy cis Δ9-hexadecenoyl-[acp] + NADP(+)  (intracellular)

281. MNXR20970_i, EC 4.2.1.59
   a 3R-hydroxy cis Δ9-hexadecenoyl-[acp] <-> a trans-Δ3-cis-Δ9-hexadecenoyl-[acp] + H2O  (intracellular)

282. MNXR20971_i, EC 1.3.1.10
   H(+) + a trans-Δ3-cis-Δ9-hexadecenoyl-[acp] + NADPH <-> NADP(+) + a palmitoleoyl-[acp]  (intracellular)

283. MNXR62701_i
   H(+) + NADPH + selenodiglutathione(2-) <-> H(+) + NADP(+) + glutathione + glutathioselenol(1-)  (intracellular)

284. MNXR62703_i
   H(+) + NADPH + glutathioselenol(1-) <-> NADP(+) + glutathione + hydrogen selenide  (intracellular)

285. MNXR23659_i, EC 2.3.2.2
   hypoglycin A + glutathione <-> hypoglycin B + L-cysteinylglycine  (intracellular)
   Genes: MetaCyc_GHEU_622_MONOMER

286. MNXR62674_i, EC 1.8.4.9
   3 H(+) + selenous acid + AMP + glutathione disulfide(2-) <-> 2 H(+) + adenosine 5'-phosphoselenate + 2 glutathione  (intracellular)

287. MNXR23871_i, EC 1.1.1.100
   H(+) + NADPH + a 3-oxo-decanoyl-[acp] <-> NADP(+) + an (R)-3-hydroxydecanoyl-[acp]  (intracellular)

288. MNXR20342_i, EC 4.2.1.59
   H2O + a trans-Δ2-decenoyl-[acp] <-> an (R)-3-hydroxydecanoyl-[acp]  (intracellular)

289. MNXR23868_i, EC 1.1.1.100
   H(+) + NADPH + a 3-oxo-octanoyl-[acp] <-> a (R)-3-hydroxyoctanoyl-[acp] + NADP(+)  (intracellular)

290. MNXR20007_i, EC 4.2.1.59
   H2O + a trans oct-2-enoyl-[acp] <-> a (R)-3-hydroxyoctanoyl-[acp]  (intracellular)

291. RXN0-7021
   2-dehydro-L-idonate + NADPH + H(+) <-> L-idonate + NADP(+)  (intracellular)
   Genes: MetaCyc_GHEU_2674_MONOMER

292. RXN0-7020
   2,5-didehydro-D-gluconate + NADPH + H(+) <-> 2-dehydro-L-idonate + NADP(+)  (intracellular)
   Genes: MetaCyc_GHEU_2826_MONOMER

293. MNXR23861_i, EC 1.1.1.100
   H(+) + NADPH + an acetoacetyl-[acp] <-> NADP(+) + a (R)-3-hydroxybutanoyl-[acp]  (intracellular)

294. MNXR20006_i, EC 4.2.1.59
   H2O + a crotonyl-[acp] <-> a (R)-3-hydroxybutanoyl-[acp]  (intracellular)

295. 5-dehydro-D-gluconate:NADP+ 2-oxidoreductase (MNXR10005_i), EC 1.1.1.-, 1.1.1.215
   H(+) + NADPH + 2,5-didehydro-D-gluconate <-> NADP(+) + 5-dehydro-D-gluconate  (intracellular)
   Genes: MetaCyc_GHEU_2674_MONOMER

296. MNXR37828_i, EC 1.14.13.-
   3 H(+) + NADP(+) + divinyl protochlorophyllide a <-> NADPH + 131-oxo-magnesium-protoporphyrin IX 13-monomethyl ester  (intracellular)

297. MNXR37827_i, EC 1.14.13.-
   3 H(+) + NADP(+) + 131-oxo-magnesium-protoporphyrin IX 13-monomethyl ester <-> NADPH + 131-hydroxy-magnesium-protoporphyrin IX 13-monomethyl ester  (intracellular)

298. MNXR52397_i, EC 1.14.13.-
   H2O + NADPH + magnesium-protoporphyrin IX 13-monomethyl ester <-> 3 H(+) + NADP(+) + 131-hydroxy-magnesium-protoporphyrin IX 13-monomethyl ester  (intracellular)

299. O3-Acetyl-L-serine acetate-lyase (adding hydrogen sulfide) (MNXR15376_i), EC 2.5.1.47
   2 H(+) + acetate + L-selenocysteine zwitterion <-> H(+) + O-acetyl-L-serine zwitterion + hydrogen selenide  (intracellular)
   Genes: MetaCyc_GHEU_310_MONOMER

300. MNXR9564_i, EC 1.14.11.34
   H(+) + N(omega)-hydroxyarginine + CO(2) + succinate(2-) <-> 2-oxoglutarate + dioxygen + L-argininium(1+)  (intracellular)

301. R09996 (MNXR21517_i)
   dioxygen + dinitrogen <-> 2 nitric oxide  (intracellular)

302. MNXR63083_i, EC 1.7.2.-
   3 H(+) + a reduced c-type cytochrome + nitric oxide <-> ferricytochrome c + hydroxylamine  (intracellular)

303. MNXR62554_i, EC 1.7.2.4
   H2O + 2 ferricytochrome c + dinitrogen <-> 2 H(+) + 2 a reduced c-type cytochrome + dinitrogen oxide  (intracellular)

304. MNXR62050_i, EC 1.7.2.5
   H2O + 2 ferricytochrome c + dinitrogen oxide <-> 2 H(+) + 2 a reduced c-type cytochrome + 2 nitric oxide  (intracellular)

305. MNXR61914_i, EC 1.9.3.1
   2 H2O + 4 ferricytochrome c <-> 4 a reduced c-type cytochrome + dioxygen  (intracellular)
   Genes: MetaCyc_GHEU_1080_MONOMER or MetaCyc_GHEU_1081_MONOMER or MetaCyc_GHEU_1085_MONOMER or MetaCyc_GHEU_1394_MONOMER

306. MNXR61471_i, EC 1.7.2.2
   7 H(+) + nitrite + 6 a reduced c-type cytochrome <-> NH4(+) + 2 H2O + 6 ferricytochrome c  (intracellular)
   Genes: MetaCyc_GHEU_1801_MONOMER

307. MNXR62051_i, EC 1.7.2.1
   H2O + nitric oxide + ferricytochrome c <-> 2 H(+) + nitrite + a reduced c-type cytochrome  (intracellular)
   Genes: MetaCyc_GHEU_1801_MONOMER

308. MNXR62049_i, EC 1.9.6.1
   nitrite + ferricytochrome <-> nitrate + ferrocytochrome  (intracellular)

309. MNXR19333_i, EC 1.13.12.16
   nitroethane + dioxygen <-> nitrite + acetaldehyde + MNXM9214_i  (intracellular)
   Genes: MetaCyc_GHEU_147_MONOMER

310. pyruvate carboxy-lyase (acetaldehyde-forming) (MNXR4550_i), EC 4.1.1.1, 4.1.1.7, 4.1.1.72, 4.1.1.74, 4.1.1.82
   H(+) + pyruvate <-> CO(2) + acetaldehyde  (intracellular)

311. MNXR24604_i
   2 acetaldehyde <-> acetoin  (intracellular)
   Genes: MetaCyc_GHEU_259_MONOMER

312. MNXR24125_i
   H(+) + pyruvate + acetaldehyde <-> acetoin + CO(2)  (intracellular)
   Genes: MetaCyc_GHEU_1689_MONOMER

313. MNXR63219_i
   H(+) + a 2(R)-hydroperoxy fatty acid <-> CO(2) + H2O + fatty aldehyde  (intracellular)

314. MNXR64144_i, EC 1.2.1.-
   H2O + fatty aldehyde + NAD(+) <-> 2 H(+) + NADH(2-) + a 2,3,4-saturated fatty acid  (intracellular)
   Genes: MetaCyc_GHEU_2095_MONOMER

315. MNXR64197_i, EC 3.1.2.2
   H2O + a 2,3,4-saturated fatty acyl CoA <-> H(+) + CoA + a 2,3,4-saturated fatty acid  (intracellular)

316. MNXR61858_i, EC 6.2.1.3
   diphosphate(3-) + AMP + a 2,3,4-saturated fatty acyl CoA <-> CoA + ATP + a 2,3,4-saturated fatty acid  (intracellular)
   Genes: MetaCyc_GHEU_2359_MONOMER

317. MNXR22349_i
   NADH(2-) + H2O <-> (6R)-6beta-hydroxy-1,4,5,6-tetrahydronicotinamide adenine dinucleotide  (intracellular)

318. MNXR22348_i
   NADH(2-) + H2O <-> (6S)-6beta-hydroxy-1,4,5,6-tetrahydronicotinamide adenine dinucleotide  (intracellular)

319. MNXR62331_i, EC 1.2.1.27
   H(+) + NADH(2-) + bicarbonate + propanoyl-CoA <-> CoA + H2O + NAD(+) + (S)-methylmalonate semialdehyde  (intracellular)

320. RXN-14056
   (R)-methylmalonate-semialdehyde <-> (S)-methylmalonate semialdehyde  (intracellular)

321. RXN-13872
   NAD(+) <-> cyclic ADP-ribose: C15H20N5O13P2 + nicotinamide  (intracellular)

322. RXN-13873
   cyclic ADP-ribose: C15H20N5O13P2 + H2O <-> ADP-D-ribose + H(+)  (intracellular)

323. MNXR61938_i, EC 6.5.1.2
   DNA + NAD(+) + (deoxynucleotides)(m) <-> AMP + beta-nicotinamide D-ribonucleotide + (deoxynucleotides)(m)  (intracellular)
   Genes: MetaCyc_GHEU_1607_MONOMER

324. MNXR37199_i, EC 1.1.1.18
   H(+) + NADH(2-) + 2D-2,3,5/4,6-pentahydroxycyclohexanone <-> myo-inositol + NAD(+)  (intracellular)

325. 3-methyl-2-oxobutanoate:NAD+ oxidoreductase (CoA-mehtylpropanoylating) (MNXR3956_i), EC 1.2.1.25
   CoA + 3-methyl-2-oxobutanoate + NAD(+) <-> NADH(2-) + CO(2) + isobutyryl-CoA  (intracellular)

326. MNXR61463_i, EC 1.2.4.4
   H(+) + 3-methyl-2-oxobutanoate + an [apo BCAA dehydrogenase E2 protein] N6-lipoyl-L-lysine <-> an [apo BCAA dehydrogenase E2 protein] N6-S-[2-methylpropanoyl]dihydrolipoyl-L-lysine + CO(2)  (intracellular)

327. MNXR19382_i, EC 2.3.1.168
   isobutyryl-CoA + an [apo BCAA dehydrogenase E2 protein] N6-dihydrolipoyl-L-lysine <-> an [apo BCAA dehydrogenase E2 protein] N6-S-[2-methylpropanoyl]dihydrolipoyl-L-lysine + CoA  (intracellular)

328. MNXR55115_i, EC 3.5.1.6
   H(+) + H(+) + 3-ureido-isobutyrate + H2O <-> CO(2) + NH4(+) + (R)-3-aminoisobutyric acid zwitterion  (intracellular)

329. MNXR11510_i, EC 6.3.4.6
   2 H(+) + urea-1-carboxylate + ADP + phosphate <-> urea + CO(2) + H2O + ATP  (intracellular)
   Genes: MetaCyc_GHEU_2349_MONOMER

330. MNXR20389_i, EC 1.4.4.2
   glycine + a [glycine-cleavage complex H protein] N6-lipoyl-L-lysine <-> a [glycine-cleavage complex H protein] N6-aminomethyldihydrolipoyl-L-lysine + CO(2)  (intracellular)
   Genes: MetaCyc_GHEU_2310_MONOMER

331. MNXR20390_i, EC 2.1.2.10
   a [glycine-cleavage complex H protein] N6-aminomethyldihydrolipoyl-L-lysine + (6S)-5,6,7,8-tetrahydrofolate <-> a [glycine-cleavage complex H protein] N6-dihydrolipoyl-L-lysine + NH4(+) + (6R)-5,10-methylenetetrahydrofolate  (intracellular)

332. MNXR23378_i, EC 1.8.1.4
   H(+) + NADH(2-) + a [glycine-cleavage complex H protein] N6-lipoyl-L-lysine <-> a [glycine-cleavage complex H protein] N6-dihydrolipoyl-L-lysine + NAD(+)  (intracellular)
   Genes: MetaCyc_GHEU_2020_MONOMER

333. MNXR26379_i, EC 1.17.1.4
   2 H(+) + NADH(2-) + urate <-> 9H-xanthine + H2O + NAD(+)  (intracellular)
   Genes: MetaCyc_GHEU_1570_MONOMER

334. MNXR22917_i, EC 1.8.1.4
   H(+) + NADH(2-) + a [2-oxoglutarate dehydrogenase E2 protein] N6-lipoyl-L-lysine <-> a [2-oxoglutarate dehydrogenase E2 protein] N6-dihydrolipoyl-L-lysine + NAD(+)  (intracellular)
   Genes: MetaCyc_GHEU_734_MONOMER or MetaCyc_GHEU_2020_MONOMER

335. MNXR24110_i, EC 1.8.1.4
   H(+) + NADH(2-) + a [pyruvate dehydrogenase E2 protein] N6-lipoyl-L-lysine <-> a [pyruvate dehydrogenase E2 protein] N6-dihydrolipoyl-L-lysine + NAD(+)  (intracellular)
   Genes: MetaCyc_GHEU_2020_MONOMER

336. MNXR24111_i, EC 2.3.1.12
   CoA + a [pyruvate dehydrogenase E2 protein] N6-S-acetyldihydrolipoyl-L-lysine <-> a [pyruvate dehydrogenase E2 protein] N6-dihydrolipoyl-L-lysine + acetyl-CoA(4-)  (intracellular)

337. MNXR62625_i, EC 2.3.1.9
   CoA + β-ketovaleryl-CoA <-> acetyl-CoA(4-) + propanoyl-CoA  (intracellular)
   Genes: MetaCyc_GHEU_593_MONOMER

338. MNXR62028_i, EC 2.3.1.9
   CoA + 2-methylacetoacetyl-CoA(4-) <-> acetyl-CoA(4-) + propanoyl-CoA  (intracellular)
   Genes: MetaCyc_GHEU_593_MONOMER

339. MNXR62675_i, EC 1.2.1.-
   H(+) + NADH(2-) + propanoyl-CoA <-> CoA + NAD(+) + propanal  (intracellular)

340. MNXR22918_i, EC 1.8.1.4
   H(+) + NADH(2-) + an [apo BCAA dehydrogenase E2 protein] N6-lipoyl-L-lysine <-> an [apo BCAA dehydrogenase E2 protein] N6-dihydrolipoyl-L-lysine + NAD(+)  (intracellular)
   Genes: MetaCyc_GHEU_2020_MONOMER

341. MNXR61473_i, EC 1.8.1.4
   H(+) + NADH(2-) + a [lipoyl-carrier protein] N6-lipoyl-L-lysine <-> a [lipoyl-carrier protein] N6-dihydrolipoyl-L-lysine + NAD(+)  (intracellular)
   Genes: MetaCyc_GHEU_2020_MONOMER

342. Dihydrolipoamide:NAD+ oxidoreductase (MNXR55548_i), EC 1.8.1.4
   H(+) + NADH(2-) + lipoamide <-> (R)-dihydrolipoamide + NAD(+)  (intracellular)
   Genes: MetaCyc_GHEU_2020_MONOMER

343. RXN66-479
   phytenal: C20H38O + NAD(+) + H2O <-> phytenate: C20H37O2 + NADH(2-) + 2 H(+)  (intracellular)
   Genes: MetaCyc_GHEU_2095_MONOMER

344. MNXR24001_i, EC 1.2.1.3
   H2O + NAD(+) + 3-dimethylsulfoniopropionaldehyde <-> 2 H(+) + NADH(2-) + S,S-dimethyl-beta-propiothetin  (intracellular)
   Genes: MetaCyc_GHEU_2095_MONOMER

345. MNXR22555_i, EC 1.2.1.3
   H2O + D-glyceraldehyde 3-phosphate + NAD(+) <-> 2 H(+) + NADH(2-) + 3-phospho-D-glycerate  (intracellular)
   Genes: MetaCyc_GHEU_2095_MONOMER

346. MNXR23091_i, EC 1.2.1.-
   2 H2O + L-1-piperideine-6-carboxylate + NAD(+) <-> H(+) + NADH(2-) + L-2-aminoadipate  (intracellular)
   Genes: MetaCyc_GHEU_1974_MONOMER

347. MNXR62414_i, EC 1.2.1.3
   2 H(+) + NADH(2-) + (2-trans-6-trans)-farnesoate <-> (2E,6E)-farnesal + H2O + NAD(+)  (intracellular)
   Genes: MetaCyc_GHEU_2095_MONOMER

348. MNXR20704_i, EC 1.2.1.3
   H2O + octanal + NAD(+) <-> 2 H(+) + NADH(2-) + octanoate  (intracellular)
   Genes: MetaCyc_GHEU_328_MONOMER or MetaCyc_GHEU_1510_MONOMER or MetaCyc_GHEU_1928_MONOMER or MetaCyc_GHEU_1974_MONOMER or MetaCyc_GHEU_2056_MONOMER or MetaCyc_GHEU_2095_MONOMER

349. MNXR21100_i, EC 1.1.1.1
   H(+) + NADH(2-) + 3-methoxy-4-hydroxyphenylglycolaldehyde <-> 3-methoxy-4-hydroxyphenylglycol + NAD(+)  (intracellular)
   Genes: MetaCyc_GHEU_483_MONOMER or MetaCyc_GHEU_567_MONOMER or MetaCyc_GHEU_1520_MONOMER or MetaCyc_GHEU_1870_MONOMER

350. MNXR22914_i, EC 1.1.1.1
   H(+) + NADH(2-) + 3-methylthiopropanal <-> 3-methylthiopropanol + NAD(+)  (intracellular)
   Genes: MetaCyc_GHEU_483_MONOMER or MetaCyc_GHEU_567_MONOMER or MetaCyc_GHEU_1520_MONOMER or MetaCyc_GHEU_1870_MONOMER

351. Secondary_alcohol:NAD+ oxidoreductase (MNXR8926_i), EC 1.1.1.1, 1.1.1.-
   H(+) + NADH(2-) + ketone <-> a secondary alcohol + NAD(+)  (intracellular)
   Genes: MetaCyc_GHEU_483_MONOMER or MetaCyc_GHEU_567_MONOMER or MetaCyc_GHEU_1520_MONOMER or MetaCyc_GHEU_1870_MONOMER

352. RXN66-478
   phytol + NAD(+) <-> phytenal: C20H38O + NADH(2-) + H(+)  (intracellular)
   Genes: MetaCyc_GHEU_483_MONOMER or MetaCyc_GHEU_567_MONOMER or MetaCyc_GHEU_1520_MONOMER or MetaCyc_GHEU_1870_MONOMER

353. MNXR64148_i, EC 1.2.1.-
   H2O + fatty aldehyde + NAD(+) <-> 2 H(+) + NADH(2-) + a straight chain 2,3,4-saturated fatty acid  (intracellular)

354. MNXR22689_i, EC 1.1.1.1
   H(+) + NADH(2-) + 3-indoleglycolaldehyde <-> NAD(+) + indole-3-glycol  (intracellular)
   Genes: MetaCyc_GHEU_483_MONOMER or MetaCyc_GHEU_567_MONOMER or MetaCyc_GHEU_1520_MONOMER or MetaCyc_GHEU_1870_MONOMER

355. MNXR22890_i, EC 1.1.1.1
   H(+) + NADH(2-) + isobutyraldehyde <-> isobutanol + NAD(+)  (intracellular)
   Genes: MetaCyc_GHEU_483_MONOMER or MetaCyc_GHEU_567_MONOMER or MetaCyc_GHEU_1520_MONOMER or MetaCyc_GHEU_1870_MONOMER

356. MNXR22908_i, EC 1.1.1.1
   H(+) + NADH(2-) + 2-methylbutanal <-> 2-methylbutan-1-ol + NAD(+)  (intracellular)
   Genes: MetaCyc_GHEU_483_MONOMER or MetaCyc_GHEU_567_MONOMER or MetaCyc_GHEU_1520_MONOMER or MetaCyc_GHEU_1870_MONOMER

357. MNXR21032_i, EC 1.1.1.1
   H(+) + NADH(2-) + (5-hydroxyindol-3-yl)acetaldehyde <-> NAD(+) + 5-hydroxytryptophol  (intracellular)
   Genes: MetaCyc_GHEU_483_MONOMER or MetaCyc_GHEU_567_MONOMER or MetaCyc_GHEU_1520_MONOMER or MetaCyc_GHEU_1870_MONOMER

358. MNXR22552_i, EC 1.1.1.-
   NADH(2-) + CO(2) + D-ribulose 5-phosphate(2-) <-> 6-phosphonatooxy-D-gluconate + NAD(+)  (intracellular)

359. MNXR23954_i, EC 1.3.1.9
   H(+) + NADH(2-) + a trans hexadecenoyl-[acp] <-> a palmitoyl-[acp] + NAD(+)  (intracellular)

360. MNXR37887_i, EC 3.1.2.14
   H2O + a palmitoyl-[acp] <-> H(+) + palmitate + holo-[acyl-carrier protein]  (intracellular)

361. MNXR37201_i, EC 2.3.1.-
   holo-[acyl-carrier protein] + Kdo2-lipid A(6-) <-> (KDO)2-(lauroyl)-lipid IVA + a myristoyl-[acp]  (intracellular)
   Genes: MetaCyc_GHEU_1836_MONOMER

362. MNXR23953_i, EC 1.3.1.9
   H(+) + NADH(2-) + a trans tetradec-2-enoyl-[acp] <-> a myristoyl-[acp] + NAD(+)  (intracellular)

363. MNXR23952_i, EC 1.3.1.9
   H(+) + NADH(2-) + a trans dodec-2-enoyl-[acp] <-> a dodecanoyl-[acp] + NAD(+)  (intracellular)

364. RXN-13854
   NH4(+) + 2 H2O + 3 NAD(+) <-> nitrite + 3 NADH(2-) + 4 H(+)  (intracellular)
   Genes: MetaCyc_GHEU_1801_MONOMER

365. MNXR23951_i, EC 1.3.1.9
   H(+) + NADH(2-) + a trans-Δ2-decenoyl-[acp] <-> a decanoyl-[acp] + NAD(+)  (intracellular)

366. MNXR23949_i, EC 1.3.1.9
   H(+) + NADH(2-) + a trans hex-2-enoyl-[acp] <-> a hexanoyl-[acp] + NAD(+)  (intracellular)

367. MNXR23948_i, EC 1.3.1.9
   H(+) + NADH(2-) + a crotonyl-[acp] <-> a butyryl-[acp] + NAD(+)  (intracellular)

368. MNXR24220_i, EC 1.7.2.2
   7 H(+) + nitrite + 6 a reduced cytochrome c552 <-> 6 an oxidized cytochrome c552 + NH4(+) + 2 H2O  (intracellular)
   Genes: MetaCyc_GHEU_1801_MONOMER